SRR9222326.asm1 (Gibbons-Lab/2021_microbiome_course_data): Reactions with no subsystem
Organism: an organism or community that the file does not name
46 reactions and 31 genes.

reaction | equation | compartment | EC | gene rule | PMID
Aryl alcohol dehydrogenase | NADH + Phenylacetaldehyde <-> NAD+ + Phenylethyl alcohol | cytosol | - | - | -
Phosphoadenylyl selenate reductase  thioredoxin | 3'-Phosphoadenylylselenate + Reduced thioredoxin -> 2 H+ + Adenosine 3',5'-bisphosphate + Selenite + Oxidized thioredoxin | cytosol | - | k141_101_36 | -
Phosphomethylpyrimidine synthase | 5-amino-1-(5-phospho-D-ribosyl)imidazole + S-Adenosyl-L-methionine -> 4-Amino-2-methyl-5-phosphomethylpyrimidine + Carbon monoxide + 5'-Deoxyadenosine + Formate + H+ + L-Methionine | cytosol | - | k141_161_59 | -
4-amino-5-hydroxymethyl-2-methylpyrimidine 5-phosphotransferase (ATP) | 4-Amino-2-methyl-5-phosphomethylpyrimidine + ATP -> 2-Methyl-4-amino-5-hydroxymethylpyrimidine diphosphate + ADP + H+ | cytosol | - | - | -
Biomass reaction | 0.000223 10-Formyltetrahydrofolate + 0.513689 L-Alanine + 0.000223 S-Adenosyl-L-methionine + 0.295792 L-Arginine + 0.241055 L-Asparagine + 0.241055 L-Aspartate + 54.1248 ATP + 0.005205 Calcium + 0.005205 Chloride + 0.000576 CoA + 0.0001 Co2+ + 0.133508 CTP + 0.000709 Copper + 0.09158 L-Cysteine + 0.026166 DATP + 0.027017 DCTP + 0.027017 DGTP + 0.026166 DTTP + 0.000223 FAD + 0.006715 Fe2+ + 0.007808 Iron (Fe3+) + 0.26316 L-Glutamine + 0.26316 L-Glutamate + 0.612638 Glycine + 0.215096 GTP + 48.6015 H2O + 0.094738 L-Histidine + 0.290529 L-Isoleucine + 0.195193 Potassium + 0.450531 L-Leucine + 0.343161 L-Lysine + 0.153686 L-Methionine + 0.008675 Magnesium + 0.000223 5,10-Methylenetetrahydrofolate + 0.000691 Manganese + 0.0001 Menaquinol 8 + 0.001831 NAD+ + 0.000447 NADP+ + 0.185265 L-Phenylalanine + 0.221055 L-Proline + 0.000223 Pyridoxal 5'-phosphate + 0.000223 Riboflavin C17H20N4O6 + 0.215792 L-Serine + 0.004338 Sulfate + 0.000223 5,6,7,8-Tetrahydrofolate + 0.000223 Thiamine diphosphate + 0.253687 L-Threonine + 0.056843 L-Tryptophan + 0.137896 L-Tyrosine + 0.1 Undecaprenyl-diphospho-N-acetylmuramoyl-(N-acetylglucosamine)-L-ala-D-glu-meso-2,6-diaminopimeloyl-D-ala-D-ala + 0.144104 UTP + 0.423162 L-Valine + 0.000341 Zinc -> 53.95 ADP + 53.95 H+ + 53.9457 Phosphate + 0.773903 Diphosphate | cytosol | - | - | -
Anthranilate synthase (NH3) | Chorismate + Ammonia -> Anthranilate + H2O + Pyruvate | cytosol | - | k141_38_24 and k141_38_25 | -
Pyruvate acetaldehydetransferase (decarboxylating) | 2 H+ + Pyruvate + Thiamine diphosphate -> 2-(alpha-Hydroxyethyl)thiamine diphosphate + CO2 | cytosol | - | k141_112_335 | -
2-aceto-2-hydroxybutanoate synthase | 2-(alpha-Hydroxyethyl)thiamine diphosphate + 2-Oxobutanoate -> (S)-2-Aceto-2-hydroxybutanoate + H+ + Thiamine diphosphate | cytosol | - | k141_112_335 | -
PDC | 2-(alpha-Hydroxyethyl)thiamine diphosphate <-> Acetaldehyde + Thiamine diphosphate | cytosol | - | - | -
Acetolactate synthase | 2-(alpha-Hydroxyethyl)thiamine diphosphate + Pyruvate -> (S)-2-Acetolactate + H+ + Thiamine diphosphate | cytosol | - | k141_112_335 | -
L-alanine dehydrogenase | 2 H+ + NADH + Ammonia + Pyruvate -> L-Alanine + H2O + NAD+ | cytosol | - | k141_172_4 | -
L-aspartate oxidase (deaminating; oxaloacetate) | L-Aspartate + H2O + O2 -> Hydrogen peroxide + H+ + Ammonia + Oxaloacetate | cytosol | - | k141_122_11 | -
Catalase  periplasm | 2 Hydrogen peroxide -> 2 H2O + O2 | periplasm | - | k141_90_53 | -
CTP synthase (NH3) | ATP + Ammonia + UTP -> ADP + CTP + H+ + Phosphate | cytosol | - | k141_28_28 | -
FGFT | N2-Formyl-N1-(5-phospho-D-ribosyl)glycinamide + 2 H+ + 5,6,7,8-Tetrahydrofolate -> N1-(5-Phospho-D-ribosyl)glycinamide + H2O + 5,10-Methenyltetrahydrofolate | cytosol | - | k141_124_29 or k141_55_42 | -
Flavodoxin reductase (NADPH) | Flavodoxin (oxidized) - obsolete + H+ + NADPH -> Flavodoxin (reduced) - obsolete + NADP+ | cytosol | 1.19.1.1 | k141_18_73 or k141_83_34 | -
Fumarate reductase NADH | Fumarate + H+ + NADH -> NAD+ + Succinate | cytosol | - | k141_89_59 | -
Aldose 1 epimerase | D-Galactose <-> Alpha D galactose | cytosol | - | - | -
Galactokinase | Alpha D galactose + ATP -> ADP + Alpha-D-Galactose 1-phosphate + H+ | cytosol | - | k141_91_9 | -
Glutamine synthetase | ATP + L-Glutamate + Ammonia -> ADP + L-Glutamine + Phosphate | cytosol | - | k141_127_77 or k141_69_15 | -
Glutamyl tRNA synthetase | ATP + L-Glutamate + TRNA (Glu) -> AMP + L-Glutamyl-tRNA(Glu) + Diphosphate | cytosol | - | k141_112_175 | -
Glycine oxidoreductase (NADH) | Glyoxylate + 2 H+ + NADH + Ammonia -> Glycine + H2O + NAD+ | cytosol | - | k141_172_4 | -
Histidinol dehydrogenase | L-Histidinol + NAD+ -> 2 H+ + L-Histidinal + NADH | cytosol | - | k141_161_142 | -
Histidinal dehydrogenase | H2O + L-Histidinal + NAD+ -> H+ + L-Histidine + NADH | cytosol | - | k141_161_142 | -
2C-methyl-D-erythritol 2,4 cyclodiphosphate dehydratase (FRDX) | 2-C-methyl-D-erythritol 2,4-cyclodiphosphate + 2 Reduced ferredoxin + H+ -> 2 Oxidized ferredoxin + 1-hydroxy-2-methyl-2-(E)-butenyl 4-diphosphate + H2O | cytosol | - | k141_0_86 | -
NADH peroxidase | Hydrogen peroxide + H+ + NADH -> 2 H2O + NAD+ | cytosol | 1.11.1.1 | k141_28_7 or (k141_18_64 and k141_18_65) | -
NADH oxidase | H+ + NADH + O2 -> Hydrogen peroxide + NAD+ | cytosol | 1.6.3.1, 1.6.3.3 | k141_28_7 | -
Naphthoate synthase a | H+ + O-Succinylbenzoyl-CoA -> 1,4-Dihydroxy-2-naphthoyl-CoA + H2O | cytosol | - | k141_177_19 | -
Naphthoate synthase b | 1,4-Dihydroxy-2-naphthoyl-CoA + H2O -> CoA + 1,4-Dihydroxy-2-naphthoate + H+ | cytosol | - | - | -
1 4 dihydroxy 2 naphthoate octaprenyltransferase | 1,4-Dihydroxy-2-naphthoate + NAD+ + All-trans-Octaprenyl diphosphate -> 2-Demethylmenaquinone 8 + CO2 + NADH + Diphosphate | cytosol | - | - | -
Pyrodoxine-5-phosphate synthase a | NAD+ + O-Phospho-4-hydroxy-L-threonine -> 2-Amino-3-oxo-4-phosphonooxybutyrate + H+ + NADH | cytosol | - | k141_37_48 | -
Pyrodoxine-5-phosphate synthase b | 2-Amino-3-oxo-4-phosphonooxybutyrate + H+ -> 3-Amino-2-oxopropyl phosphate + CO2 | cytosol | - | - | -
Pyrodoxine-5-phosphate synthase c | 3-Amino-2-oxopropyl phosphate + 1-deoxy-D-xylulose 5-phosphate <-> 2 H2O + H+ + Pyridoxine 5'-phosphate + Phosphate | cytosol | - | k141_160_52 | -
Prenyl transferase | Farnesyl diphosphate + 4 Isopentenyl diphosphate -> All-trans-Heptaprenyl diphosphate + 4 Diphosphate | cytosol | - | k141_122_67 | -
L-threonine deaminase | L-Threonine -> 2-Oxobutanoate + H+ + Ammonia | cytosol | - | k141_159_85 | -
Tryptophan synthase | C'-(3-Indolyl)-glycerol 3-phosphate -> Glyceraldehyde 3-phosphate + Indole | cytosol | - | k141_38_23 and k141_38_29 | -
Tryptophan synthase | Indole + L-Serine <-> H2O + L-Tryptophan | cytosol | - | k141_38_23 and k141_38_29 | -
Aromatic amino acid aminotransferase phenylalanine | Indolepyruvate + L-Phenylalanine <-> Phenylpyruvate + L-Tryptophan | cytosol | - | k141_101_28 | -
Aromatic amino acid aminotransferase phenylalanine | 4-Methyl-2-oxopentanoate + L-Phenylalanine <-> L-Leucine + Phenylpyruvate | cytosol | - | k141_101_28 | -
Aromatic amino acid aminotransferase tryptophan | 4-Methyl-2-oxopentanoate + L-Tryptophan <-> Indolepyruvate + L-Leucine | cytosol | - | k141_101_28 | -
Aromatic amino acid aminotransferase tryptophan | (S)-3-Methyl-2-oxopentanoate + L-Tryptophan <-> L-Isoleucine + Indolepyruvate | cytosol | - | k141_101_28 | -
Aromatic amino acid aminotransferase phenylalanine | (S)-3-Methyl-2-oxopentanoate + L-Phenylalanine <-> L-Isoleucine + Phenylpyruvate | cytosol | - | k141_101_28 | -
Aromatic amino acid aminotransferase tyrosine | (S)-3-Methyl-2-oxopentanoate + L-Tyrosine <-> 3-(4-Hydroxyphenyl)pyruvate + L-Isoleucine | cytosol | - | k141_101_28 | -
Aromatic amino acid aminotransferase tyrosine | 4-Methyl-2-oxopentanoate + L-Tyrosine <-> 3-(4-Hydroxyphenyl)pyruvate + L-Leucine | cytosol | - | k141_101_28 | -
Aromatic amino acid aminotransferase tyrosine | Phenylpyruvate + L-Tyrosine <-> 3-(4-Hydroxyphenyl)pyruvate + L-Phenylalanine | cytosol | - | k141_101_28 | -
Aromatic amino acid aminotransferase tyrosine | Indolepyruvate + L-Tyrosine <-> 3-(4-Hydroxyphenyl)pyruvate + L-Tryptophan | cytosol | - | k141_101_28 | -

Genes: k141_112_335, k141_101_36, k141_161_59, k141_172_4, k141_38_24, k141_38_25, k141_122_11, k141_90_53, k141_28_28, k141_124_29, k141_55_42, k141_18_73, k141_83_34, k141_89_59, k141_91_9, k141_127_77, k141_69_15, k141_112_175, k141_161_142, k141_0_86, k141_28_7, k141_18_64, k141_18_65, k141_177_19, k141_37_48, k141_160_52, k141_122_67, k141_159_85, k141_38_23, k141_38_29, k141_101_28